Cardiolipin Biosynthesis CL(a-13:0/a-25:0/i-14:0/i-19:0) (SMP0045091, PW045995)

Organism: Homo sapiens
Category: Disease

Description:
Cardiolipin (CL) is an important component of the inner mitochondrial membrane where it constitutes about 20% of the total lipid composition. It is essential for the optimal function of numerous enzymes that are involved in mitochondrial energy metabolism. (Wikipedia) Cardiolipin biosynthesis occurs mainly in the mitochondria, but there also exists an alternative synthesis route for CDP-diacylglycerol that takes place in the endoplasmic reticulum. This second route may supplement this pathway. All membrane-localized enzymes are coloured dark green in the image. First, dihydroxyacetone phosphate (or glycerone phosphate) from glycolysis is used by the cytosolic enzyme glycerol-3-phosphate dehydrogenase [NAD(+)] to synthesize sn-glycerol 3-phosphate. Second, the mitochondrial outer membrane enzyme glycerol-3-phosphate acyltransferase esterifies an acyl-group to the sn-1 position of sn-glycerol 3-phosphate to form 1-acyl-sn-glycerol 3-phosphate (lysophosphatidic acid or LPA). Third, the enzyme 1-acyl-sn-glycerol-3-phosphate acyltransferase converts LPA into phosphatidic acid (PA or 1,2-diacyl-sn-glycerol 3-phosphate) by esterifying an acyl-group to the sn-2 position of the glycerol backbone. PA is then transferred to the inner mitochondrial membrane to continue cardiolipin synthesis. Fourth, magnesium-dependent phosphatidate cytidylyltransferase catalyzes the conversion of PA into CDP-diacylglycerol. Fifth, CDP-diacylglycerol--glycerol-3-phosphate 3-phosphatidyltransferase synthesizes phosphatidylglycerophosphate (PGP). Sixth, phosphatidylglycerophosphatase and protein-tyrosine phosphatase dephosphorylates PGP to form phosphatidylglycerol (PG). Last, cardiolipin synthase catalyzes the synthesis of cardiolipin by transferring a phosphatidyl group from a second CDP-diacylglycerol to PG. It requires a divalent metal cation cofactor. Newly synthesized cardiolipins undergo remodeling, a process carried out by the enzyme tafazzin. A mutated tafazzin gene disrupts this post-synthetic remodeling and causes Barth syndrome (BTHS), an X-linked human disease (PMID: 16973164). BTHS patients seem to lack acyl specificity and consequently, many potential cardiolipin species can exist (PMID: 16226238).

Proteins:
Phosphatidate cytidylyltransferase 2 (CDS2, O95674); Cardiolipin synthase (CRLS1, Q9UJA2); CDP-diacylglycerol--glycerol-3-phosphate 3-phosphatidyltransferase, mitochondrial (PGS1, Q32NB8); Glycerol-3-phosphate acyltransferase 1, mitochondrial (GPAM, Q9HCL2); Glycerol-3-phosphate dehydrogenase [NAD(+)], cytoplasmic (GPD1, P21695); Phosphatidylglycerophosphatase and protein-tyrosine phosphatase 1 (PTPMT1, Q8WUK0); 1-acyl-sn-glycerol-3-phosphate acyltransferase epsilon (AGPAT5, Q9NUQ2)

Metabolites:
Anteisopentacosanoyl-CoA; Anteisotridecanoyl-CoA; CDP-DG(a-13:0/a-25:0); CDP-DG(i-14:0/i-19:0); CL(a-13:0/a-25:0/i-14:0/i-19:0); Coenzyme A; Cytidine monophosphate; Cytidine triphosphate; Dihydroxyacetone phosphate; Glycerol 3-phosphate; Hydrogen Ion; LPA(a-13:0/0:0); NAD; NADH; PA(a-13:0/a-25:0); PG(a-13:0/a-25:0); PGP(a-13:0/a-25:0); Phosphate; Pyrophosphate; Water

Reactions:
1. NADH + Dihydroxyacetone phosphate + Hydrogen Ion => NAD + Glycerol 3-phosphate; catalyst: Glycerol-3-phosphate dehydrogenase [NAD(+)], cytoplasmic (GPD1)
2. Anteisotridecanoyl-CoA + Glycerol 3-phosphate => Coenzyme A + LPA(a-13:0/0:0); catalyst: Glycerol-3-phosphate acyltransferase 1, mitochondrial (GPAM)
3. Anteisopentacosanoyl-CoA + LPA(a-13:0/0:0) => Coenzyme A + PA(a-13:0/a-25:0); catalyst: 1-acyl-sn-glycerol-3-phosphate acyltransferase epsilon (AGPAT5)
4. Cytidine triphosphate + PA(a-13:0/a-25:0) => CDP-DG(a-13:0/a-25:0) + Pyrophosphate; catalyst: Phosphatidate cytidylyltransferase 2 (CDS2); EC 2.7.7.41
5. CDP-DG(a-13:0/a-25:0) + Glycerol 3-phosphate => PGP(a-13:0/a-25:0) + Cytidine monophosphate; catalyst: CDP-diacylglycerol--glycerol-3-phosphate 3-phosphatidyltransferase, mitochondrial (PGS1); EC 2.7.8.5
6. PGP(a-13:0/a-25:0) + Water => PG(a-13:0/a-25:0) + Phosphate; catalyst: Phosphatidylglycerophosphatase and protein-tyrosine phosphatase 1 (PTPMT1)
7. PG(a-13:0/a-25:0) + CDP-DG(i-14:0/i-19:0) => Cytidine monophosphate + CL(a-13:0/a-25:0/i-14:0/i-19:0); catalyst: Cardiolipin synthase (CRLS1)

Linked pathways:
Glycolysis via Dihydroxyacetone phosphate

References:
PMID 16678169, PMID 21173190, PMID 22409430, PMID 18238778, PMID 16460752, PMID 24549054, PMID 7772607, PMID 14702039, PMID 17974005